One subsystem of Path2Models BMID000000142560, a genome-scale metabolic model of Bifidobacterium animalis subsp. lactis B420: 21 reactions and 19 genes.
The model assigns no subsystems; reactions are grouped by the KEGG pathway of their KEGG reaction, so a group may be only a fragment of its pathway. Arrows are two-way because the pipeline did not curate directions.

- H2O + L-glutamine zwitterion + 5-phosphoribosyl diphosphate ⇌ diphosphate(3-) + 5-phosphonato-D-ribosylaminium(1-) + L-glutamate in the intracellular. 5-phosphoribosylamine:diphosphate phospho-alpha-D-ribosyltransferase (glutamate-amidating) (EC 2.4.2.14), encoded by W7Y_0600.
- H2O + 2 ATP + L-glutamine zwitterion + bicarbonate ⇌ 2 H(+) + carbamoyl phosphate(2-) + 2 ADP + L-glutamate + phosphate in the intracellular. hydrogen-carbonate:L-glutamine amido-ligase (ADP-forming, carbamate-phosphorylating) (EC 6.3.5.5), encoded by W7Y_0629 or W7Y_0630.
- H(+) + N-carbamoyl-L-aspartate(2-) + phosphate ⇌ carbamoyl phosphate(2-) + L-aspartate(1-) in the intracellular. carbamoyl-phosphate:L-aspartate carbamoyltransferase (EC 2.1.3.2), encoded by W7Y_0881 or W7Y_0882.
- H(+) + IMP(2-) + L-aspartate(1-) + GTP ⇌ 2 H(+) + GDP(2-) + N(6)-(1,2-dicarboxylatoethyl)-AMP(4-) + phosphate in the intracellular. IMP:L-aspartate ligase (GDP-forming) (EC 6.3.4.4), encoded by W7Y_0127.
- AMP + fumarate(2-) ⇌ N(6)-(1,2-dicarboxylatoethyl)-AMP(4-) in the intracellular. N6-(1,2-dicarboxyethyl)AMP AMP-lyase (fumarate-forming) (EC 4.3.2.2), encoded by W7Y_0648.
- oxaloacetate + L-glutamate ⇌ 2-oxoglutarate + L-aspartate(1-) in the intracellular. L-Aspartate:2-oxoglutarate aminotransferase (EC 2.6.1.1), encoded by W7Y_0254 or W7Y_0849.
- pyruvate + L-glutamate ⇌ 2-oxoglutarate + L-alanine zwitterion in the intracellular. L-Alanine:2-oxoglutarate aminotransferase (EC 2.6.1.2), encoded by W7Y_0849 or W7Y_0254.
- H(+) + 2-oxoglutarate + L-glutamine zwitterion + NADPH ⇌ NADP(+) + 2 L-glutamate in the intracellular. L-Glutamate:NADP+ oxidoreductase (transaminating) (EC 1.4.1.13), encoded by W7Y_0893 or W7Y_0894 or W7Y_0010 or W7Y_0254.
- H(+) + NADH(2-) + 2-oxoglutarate + L-glutamine zwitterion ⇌ NAD(+) + 2 L-glutamate in the intracellular. L-glutamate:NAD+ oxidoreductase (transaminating) (EC 1.4.1.14), encoded by W7Y_0893 or W7Y_0894 or W7Y_0010 or W7Y_0254.
- H2O + NADP(+) + L-glutamate ⇌ H(+) + NH4(+) + 2-oxoglutarate + NADPH in the intracellular. L-Glutamate:NADP+ oxidoreductase (deaminating) (EC 1.4.1.13, 1.4.1.2, 1.4.1.3, 1.4.1.4), encoded by W7Y_0010 or W7Y_0254 or W7Y_0893 or W7Y_0894.
- H2O + NAD(+) + L-glutamate ⇌ H(+) + NADH(2-) + NH4(+) + 2-oxoglutarate in the intracellular. L-glutamate:NAD+ oxidoreductase (deaminating) (EC 1.4.1.2, 1.4.1.3, 1.4.1.4), encoded by W7Y_0010 or W7Y_0254 or W7Y_0893 or W7Y_0894.
- H2O + L-alanine zwitterion + NAD(+) ⇌ H(+) + NADH(2-) + NH4(+) + pyruvate in the intracellular. L-Alanine:NAD+ oxidoreductase (deaminating) (EC 1.4.1.1), encoded by W7Y_0849.
- NH4(+) + fumarate(2-) ⇌ L-aspartate(1-) in the intracellular. L-Aspartate ammonia-lyase (EC 3.5.1.38, 4.3.1.1), encoded by W7Y_1035.
- H(+) + diphosphate(3-) + AMP + (N(omega)-L-arginino)succinate(1-) ⇌ L-citrulline zwitterion + ATP + L-aspartate(1-) in the intracellular. L-Citrulline:L-aspartate ligase (AMP-forming) (EC 6.3.4.5), encoded by W7Y_0728.
- pyruvate + L-aspartate(1-) ⇌ L-alanine zwitterion + oxaloacetate in the intracellular. L-alanine:oxaloacetate aminotransferase (EC 2.6.1.12), encoded by W7Y_0849.
- pyruvate + glycine ⇌ L-alanine zwitterion + glyoxylate in the intracellular. L-Alanine:glyoxylate aminotransferase (EC 2.6.1.44), encoded by W7Y_0849.
- H2O + ATP + L-glutamine zwitterion + L-aspartate(1-) ⇌ H(+) + diphosphate(3-) + AMP + L-asparagine zwitterion + L-glutamate in the intracellular. L-aspartate:L-glutamine amido-ligase (AMP-forming) (EC 6.3.5.4), encoded by W7Y_0893 or W7Y_0894.
- H(+) + L-glutamine zwitterion + ADP + phosphate ⇌ NH4(+) + ATP + L-glutamate in the intracellular. L-Glutamate:ammonia ligase (ADP-forming) (EC 6.3.1.2), encoded by W7Y_0702 or W7Y_1222.
- L-glutamine zwitterion + beta-D-fructofuranose 6-phosphate(2-) ⇌ 2-ammonio-2-deoxy-D-glucopyranose 6-phosphate(1-) + L-glutamate in the intracellular. L-glutamine:D-fructose-6-phosphate isomerase (deaminating) (EC 2.6.1.16), encoded by W7Y_0556 or W7Y_1585.
- H2O + L-glutamine zwitterion ⇌ NH4(+) + L-glutamate in the intracellular. L-Glutamine amidohydrolase (EC 1.4.1.13, 1.4.7.1, 3.5.1.2, 3.5.1.38, 4.3.3.6, 6.3.5.4, 6.3.5.5), encoded by W7Y_0702 or W7Y_1222.
- L-argininium(1+) + fumarate(2-) ⇌ (N(omega)-L-arginino)succinate(1-) in the intracellular. 2-(Nomega-L-arginino)succinate arginine-lyase (fumarate-forming) (EC 4.3.2.1), encoded by W7Y_0729.

Genes: W7Y_0600, W7Y_0648, W7Y_0127, W7Y_0629, W7Y_0630, W7Y_0881, W7Y_0882, W7Y_0254, W7Y_0849, W7Y_0728, W7Y_1035, W7Y_0729, W7Y_0893, W7Y_0894, W7Y_0010, W7Y_0702, W7Y_1222, W7Y_0556, W7Y_1585

Subsystem: Alanine, aspartate and glutamate metabolism